A KEGG organism pathway
Organism: Mus caroli (Ryukyu mouse) (Eukaryotes > Animals > Mammals > Rodents) (part 9 of 15)
Derived from the reference map by orthology, which does not show that the pathway is active here.

Further reactions:
(S)-Methylmalonate semialdehyde <=> Propanoyl-CoA. (S)-Methylmalonate semialdehyde + CoA + NAD+ <=> Propanoyl-CoA + CO2 + NADH + H+ (R00935, EC 1.2.1.27). Catalysed by malonate-semialdehyde dehydrogenase (acetylating) / methylmalonate-semialdehyde dehydrogenase: Aldh6a1.
(S)-Methylmalonate semialdehyde <=> Methylmalonate. (S)-Methylmalonate semialdehyde + NAD+ + H2O <=> Methylmalonate + NADH + H+ (R03869, EC 1.2.1.3). Catalysed by aldehyde dehydrogenase (NAD+): Aldh1b1, Aldh2, Aldh16a1, Aldh3a2; aldehyde dehydrogenase family 9 member A1: Aldh9a1; aldehyde dehydrogenase family 7 member A1: Aldh7a1.
(S)-Methylmalonate semialdehyde <=> Methylmalonate. Methylmalonate + Hydrogen peroxide <=> (S)-Methylmalonate semialdehyde + Oxygen + H2O (R03871, EC 1.2.3.1). Catalysed by aldehyde oxidase: 110290283, Aox1, 110291452, 110301976.
(S)-Methylmalonate semialdehyde <=> L-3-Aminoisobutanoate. L-3-Aminoisobutanoate + 2-Oxoglutarate <=> (S)-Methylmalonate semialdehyde + L-Glutamate (R04188, EC 2.6.1.22). Catalysed by 4-aminobutyrate aminotransferase / (S)-3-amino-2-methylpropionate transaminase: Abat.
2-Methylpropanoyl-CoA <=> [Dihydrolipoyllysine-residue (2-methylpropanoyl)transferase] S-(2-methylpropanoyl)dihydrolipoyllysine. 2-Methylpropanoyl-CoA + Enzyme N6-(dihydrolipoyl)lysine <=> CoA + [Dihydrolipoyllysine-residue (2-methylpropanoyl)transferase] S-(2-methylpropanoyl)dihydrolipoyllysine (R02662, EC 2.3.1.168). Catalysed by 2-oxoisovalerate dehydrogenase E2 component (dihydrolipoyl transacylase): Dbt.
(9Z,12Z,15Z)-Octadecatrienoic acid <=> Phosphatidylcholine. Phosphatidylcholine + H2O <=> 1-Acyl-sn-glycero-3-phosphocholine + (9Z,12Z,15Z)-Octadecatrienoic acid (R07859, EC 3.1.1.4). Catalysed by secretory phospholipase A2: Pla2g12a (110291110), Pla2g5 (110292815), Pla2g2a (110292816), Pla2g2c (110293160), Pla2g2d (110293232), Pla2g2e (110293697), Pla2g2f (110293705), Pla2g1b (110295155), Pla2g12b (110303363), Pla2g3 (110306129), 110311666; phospholipase B1, membrane-associated: Plb1 (110294493); cytosolic phospholipase A2: Pla2g4b (110284581), Pla2g4f (110289370), Pla2g4d (110289583), Pla2g4e (110290316), Pla2g4a (110294088), Pla2g4c (110298861); calcium-independent phospholipase A2: Pla2g6 (110310640); HRAS-like suppressor 3: 110285658.
Phosphatidylcholine <=> Phosphatidate. Phosphatidylcholine + H2O <=> Phosphatidate + Choline (R01310, EC 3.1.4.4). Catalysed by phospholipase D1/2: Pld1 (110290757), Pld2 (110304819); phospholipase D3/4: Pld3 (110297422), Pld4 (110307132).
Phosphatidylcholine <=> Phosphatidylserine. Phosphatidylcholine + L-Serine <=> Phosphatidylserine + Choline (R07377). Catalysed by phosphatidylserine synthase 1: Ptdss1 (110307589).
(9Z,12Z,15Z)-Octadecatrienoic acid <=> Phosphatidylcholine. Phosphatidylcholine + H2O <=> 2-Acyl-sn-glycero-3-phosphocholine + (9Z,12Z,15Z)-Octadecatrienoic acid (R07860, EC 3.1.1.32). Catalysed by HRAS-like suppressor 3: 110285658.
Phenylpyruvate <=> 2-Hydroxyphenylacetate. Phenylpyruvate + Oxygen <=> 2-Hydroxyphenylacetate + CO2 (R01372, EC 1.13.11.27). Catalysed by 4-hydroxyphenylpyruvate dioxygenase: Hpd.
Phenylpyruvate <=> 2-Hydroxy-3-phenylpropenoate (R01378, EC 5.3.2.1). Catalysed by phenylpyruvate tautomerase: Mif (110303158).
L-Phenylalanine <=> Phenylpyruvate. L-Phenylalanine + H2O + Oxygen <=> Phenylpyruvate + Ammonia + Hydrogen peroxide (R00689, EC 1.4.3.2). Catalysed by L-amino-acid oxidase: 110293665, Il4i1, 110304492.
Phenylacetic acid <=> Phenylacetaldehyde. Phenylacetaldehyde + NAD+ + H2O <=> Phenylacetic acid + NADH + H+ (R02536, EC 1.2.1.5). Catalysed by aldehyde dehydrogenase (NAD(P)+): Aldh3b1, Aldh3b2, Aldh3a1.
Phenylacetic acid <=> Phenylacetaldehyde. Phenylacetaldehyde + NADP+ + H2O <=> Phenylacetic acid + NADPH + H+ (R02537, EC 1.2.1.5). Catalysed by aldehyde dehydrogenase (NAD(P)+): Aldh3b1, Aldh3b2, Aldh3a1.
3-Fumarylpyruvate <=> Fumarate + Pyruvate. 3-Fumarylpyruvate + H2O <=> Fumarate + Pyruvate (R01085, EC 3.7.1.5). Catalysed by acylpyruvate hydrolase: Fahd1 (110312504).
Gentisate aldehyde <=> 2,5-Dihydroxybenzoate. 2,5-Dihydroxybenzoate + Hydrogen peroxide <=> Gentisate aldehyde + Oxygen + H2O (R02657, EC 1.2.3.1). Catalysed by aldehyde oxidase: 110290283, Aox1, 110291452, 110301976.
L-Phenylalanine <=> Phenethylamine. L-Phenylalanine <=> Phenethylamine + CO2 (R00699, EC 4.1.1.28). Catalysed by aromatic-L-amino-acid/L-tryptophan decarboxylase: Ddc.
L-Phenylalanine <=> L-Tyrosine. Tetrahydrobiopterin + L-Phenylalanine + Oxygen <=> Dihydrobiopterin + L-Tyrosine + H2O (R01795, EC 1.14.16.1). Catalysed by phenylalanine-4-hydroxylase: Pah (110303220).
L-Tyrosine + 3,4-Dihydroxy-L-phenylalanine <=> Dopaquinone. 3,4-Dihydroxy-L-phenylalanine + L-Tyrosine + Oxygen <=> Dopaquinone + 3,4-Dihydroxy-L-phenylalanine + H2O (R02078, EC 1.14.18.1). Catalysed by tyrosinase: Tyr.
3-(4-Hydroxyphenyl)pyruvate <=> 2-Hydroxy-3-(4-hydroxyphenyl)propenoate (R03342, EC 5.3.2.1). Catalysed by phenylpyruvate tautomerase: Mif.
4-Hydroxyphenylacetaldehyde <=> 4-Hydroxyphenylacetate. 4-Hydroxyphenylacetaldehyde + NAD+ + H2O <=> 4-Hydroxyphenylacetate + NADH + H+ (R02695, EC 1.2.1.5). Catalysed by aldehyde dehydrogenase (NAD(P)+): Aldh3b1, Aldh3b2, Aldh3a1.
4-Hydroxyphenylacetaldehyde <=> 4-Hydroxyphenylacetate. 4-Hydroxyphenylacetaldehyde + NADP+ + H2O <=> 4-Hydroxyphenylacetate + NADPH + H+ (R02697, EC 1.2.1.5). Catalysed by aldehyde dehydrogenase (NAD(P)+): Aldh3b1, Aldh3b2, Aldh3a1.
4-Coumaryl alcohol <=> p-Hydroxyphenyl lignin (R04007, EC 1.11.1.7). Catalysed by peroxiredoxin 6: Prdx6 (110297143).
Coniferyl alcohol <=> Guaiacyl lignin (R02596, EC 1.11.1.7). Catalysed by peroxiredoxin 6: Prdx6.
Sinapyl alcohol <=> Syringyl lignin (R03919, EC 1.11.1.7). Catalysed by peroxiredoxin 6: Prdx6.
cis-Aconitate <=> Itaconate. cis-Aconitate <=> Itaconate + CO2 (R02243, EC 4.1.1.6). Catalysed by aconitate decarboxylase: Acod1 (110309848).
Citrate <=> beta-Citryl-L-glutamate. ATP + Citrate + L-Glutamate <=> ADP + Orthophosphate + beta-Citryl-L-glutamate (R10677, EC 6.3.1.17). Catalysed by beta-citrylglutamate/N-acetylaspartylglutamate synthase: Rimklb (110296264).
3-Phospho-D-glyceroyl phosphate <=> 2,3-Bisphospho-D-glycerate (R01662, EC 5.4.2.4). Catalysed by bisphosphoglycerate/phosphoglycerate mutase: Bpgm.
2,3-Bisphospho-D-glycerate <=> 3-Phospho-D-glycerate. 2,3-Bisphospho-D-glycerate + Protein histidine <=> 3-Phospho-D-glycerate + Protein N(tau)-phospho-L-histidine (R01516, EC 5.4.2.11). Catalysed by bisphosphoglycerate/phosphoglycerate mutase: Bpgm.
2,3-Bisphospho-D-glycerate <=> 2-Phospho-D-glycerate. 2,3-Bisphospho-D-glycerate + H2O <=> 2-Phospho-D-glycerate + Orthophosphate (R09532, EC 3.1.3.80). Catalysed by multiple inositol-polyphosphate phosphatase / 2,3-bisphosphoglycerate 3-phosphatase: Minpp1 (110285877).
D-Ribulose 5-phosphate <=> D-Ribulose. ATP + D-Ribulose <=> ADP + D-Ribulose 5-phosphate (R01526, EC 2.7.1.47). Catalysed by D-ribulokinase: Fggy (110292267).
GTP <=> GMP. GTP + H2O <=> GMP + Diphosphate (R00426, EC 3.6.1.9). Catalysed by ectonucleotide pyrophosphatase/phosphodiesterase family member 1/3: Enpp3, Enpp1.
GMP <=> GDP. GDP + H2O <=> GMP + Orthophosphate (R00328, EC 3.6.1.5, 3.6.1.6). Catalysed by apyrase: Entpd1, Entpd3, Entpd8; ectonucleoside triphosphate diphosphohydrolase 5/6: Entpd5 (110306789), Entpd6 (110312620); soluble calcium-activated nucleotidase 1: Cant1 (110305208); ectonucleoside triphosphate diphosphohydrolase 4: 110309119, Entpd4 (110309260).
GDP <=> GTP. GTP + H2O <=> GDP + Orthophosphate (R00335, EC 3.6.1.5). Catalysed by apyrase: Entpd1, Entpd3, Entpd8.
Guanosine 3'-diphosphate 5'-triphosphate <=> Guanosine 3',5'-bis(diphosphate). Guanosine 3'-diphosphate 5'-triphosphate + H2O <=> Guanosine 3',5'-bis(diphosphate) + Orthophosphate (R03409, EC 3.6.1.11). Catalysed by exopolyphosphatase: Prune1 (110291088).
Guanosine 3',5'-bis(diphosphate) <=> GDP. Guanosine 3',5'-bis(diphosphate) + H2O <=> GDP + Diphosphate (R00336, EC 3.1.7.2). Catalysed by guanosine-3',5'-bis(diphosphate) 3'-pyrophosphohydrolase: Hddc3 (110298538).
GDP <=> GTP. GTP + Pyruvate <=> GDP + Phosphoenolpyruvate (R00430, EC 2.7.1.40). Catalysed by pyruvate kinase: Pkm; pyruvate kinase isozymes R/L: Pklr.
GTP <=> 3',5'-Cyclic GMP. GTP <=> 3',5'-Cyclic GMP + Diphosphate (R00434, EC 4.6.1.1, 4.6.1.2). Catalysed by adenylate cyclase 1: Adcy1 (110305998); adenylate cyclase 2: Adcy2 (110307661); adenylate cyclase 3: Adcy3 (110306494); adenylate cyclase 4: Adcy4 (110309267); adenylate cyclase 5: Adcy5 (110311373); adenylate cyclase 6: Adcy6 (110310126); adenylate cyclase 7: Adcy7 (110299719); adenylate cyclase 8: Adcy8 (110310371); adenylate cyclase 9: Adcy9 (110311555); adenylate cyclase 10: Adcy10 (110284653); guanylate cyclase soluble subunit alpha: Gucy1a1 (110291186), Gucy1a2 (110301665); guanylate cyclase soluble subunit beta: Gucy1b1 (110291191), 110309748; heat-stable enterotoxin receptor: Gucy2c (110296529); guanylate cyclase 2D/E: 110298578, Gucy2d (110305918); guanylate cyclase 2F: Gucy2f (110286950); atrial natriuretic peptide receptor 1: Npr1 (110291324); atrial natriuretic peptide receptor 2: Npr2 (110292276); guanylate cyclase 2G: 110285938.
3',5'-Cyclic GMP <=> GMP. 3',5'-Cyclic GMP + H2O <=> GMP (R01234, EC 3.1.4.17, 3.1.4.35). Catalysed by rod cGMP-specific 3',5'-cyclic phosphodiesterase subunit alpha: Pde6a (110284687); cGMP-inhibited 3',5'-cyclic phosphodiesterase B: Pde3b (110297913); dual 3',5'-cyclic-AMP and -GMP phosphodiesterase 11: Pde11a (110309361); calcium/calmodulin-dependent 3',5'-cyclic nucleotide phosphodiesterase: Pde1a (110285248), Pde1c (110295911), Pde1b (110310430); rod cGMP-specific 3',5'-cyclic phosphodiesterase subunit beta: Pde6b (110294147); cone cGMP-specific 3',5'-cyclic phosphodiesterase subunit alpha': Pde6c (110285619); retinal rod rhodopsin-sensitive cGMP 3',5'-cyclic phosphodiesterase subunit delta: Pde6d (110297933); retinal rod rhodopsin-sensitive cGMP 3',5'-cyclic phosphodiesterase subunit gamma: Pde6g (110305799); retinal cone rhodopsin-sensitive cGMP 3',5'-cyclic phosphodiesterase subunit gamma: Pde6h (110296932); high affinity cGMP-specific 3',5'-cyclic phosphodiesterase 9: Pde9a (110283808); cGMP-specific 3',5'-cyclic phosphodiesterase: Pde5a (110291001); cGMP-dependent 3',5'-cyclic phosphodiesterase: Pde2a (110297586); cAMP and cAMP-inhibited cGMP 3',5'-cyclic phosphodiesterase 10: Pde10a (110312509); cGMP-inhibited 3',5'-cyclic phosphodiesterase A: Pde3a (110296609).
Guanine <=> GMP. GMP + Diphosphate <=> Guanine + 5-Phospho-alpha-D-ribose 1-diphosphate (R01229, EC 2.4.2.8). Catalysed by hypoxanthine phosphoribosyltransferase: Hprt1 (110286595).
Xanthine <=> Xanthosine 5'-phosphate. Xanthosine 5'-phosphate + Diphosphate <=> Xanthine + 5-Phospho-alpha-D-ribose 1-diphosphate (R02142, EC 2.4.2.8). Catalysed by hypoxanthine phosphoribosyltransferase: Hprt1.
Xanthosine 5'-phosphate <=> Xanthosine. Xanthosine 5'-phosphate + H2O <=> Xanthosine + Orthophosphate (R02719, EC 3.1.3.5). Catalysed by 5'-nucleotidase: Nt5c2, Nt5c1a, Nt5m, Nt5c, Nt5c1b, Nt5e.
Xanthosine <=> Xanthine. Xanthosine + Orthophosphate <=> Xanthine + alpha-D-Ribose 1-phosphate (R02297, EC 2.4.2.1). Catalysed by purine-nucleoside phosphorylase: Pnp.
1-Methylxanthine <=> 1,7-Dimethylxanthine. 1,7-Dimethylxanthine <=> 1-Methylxanthine (R07943, EC 1.14.14.1). Catalysed by cytochrome P450 family 1 subfamily A2: Cyp1a2.
1,7-Dimethylxanthine <=> 5-Acetylamino-6-formylamino-3-methyluracil (R07940, EC 2.3.1.5). Catalysed by arylamine N-acetyltransferase: 110300118, 110300659, 110300688.
1,7-Dimethylxanthine <=> 1,7-Dimethyluric acid (R07945, EC 1.14.14.1). Catalysed by cytochrome P450 family 1 subfamily A2: Cyp1a2.
1,7-Dimethylxanthine <=> 1,7-Dimethyluric acid. 1,7-Dimethylxanthine + Oxygen + H2O <=> 1,7-Dimethyluric acid + Hydrogen peroxide (R07977, EC 1.17.3.2). Catalysed by xanthine dehydrogenase/oxidase: Xdh.
dGTP <=> dGMP. dGTP + H2O <=> dGMP + Diphosphate (R01855, EC 3.6.1.-). Catalysed by XTP/dITP diphosphohydrolase: Itpa (110288733).
Deoxyguanosine <=> dGMP. ATP + Deoxyguanosine <=> ADP + dGMP (R01967, EC 2.7.1.113). Catalysed by deoxycitidine/deoxyadenosine/deoxyguanosine kinase: Dck (110294384); deoxyguanosine kinase: Dguok (110296277).
Deoxyguanosine <=> dGMP. dGMP + H2O <=> Deoxyguanosine + Orthophosphate (R01968, EC 3.1.3.5, 3.1.3.89). Catalysed by 5'-nucleotidase: Nt5c2, Nt5c1a, Nt5m, Nt5c, Nt5c1b, Nt5e; 5'-deoxynucleotidase: Hddc2 (110303776).
Deoxyguanosine <=> Guanine. Deoxyguanosine + Orthophosphate <=> Guanine + 2-Deoxy-D-ribose 1-phosphate (R01969, EC 2.4.2.1). Catalysed by purine-nucleoside phosphorylase: Pnp.
Dihydrofolate <=> Folate. Dihydrofolate + NAD+ <=> Folate + NADH + H+ (R02235, EC 1.5.1.3). Catalysed by dihydrofolate reductase: Dhfr.
Folate <=> Tetrahydrofolate. Tetrahydrofolate + 2 NAD+ <=> Folate + 2 NADH + 2 H+ (R00937, EC 1.5.1.3). Catalysed by dihydrofolate reductase: Dhfr.
Tetrahydrofolate <=> 10-Formyltetrahydrofolate. 10-Formyltetrahydrofolate + NADP+ + H2O <=> Tetrahydrofolate + CO2 + NADPH + H+ (R00941, EC 1.5.1.6). Catalysed by formyltetrahydrofolate dehydrogenase: Aldh1l1 (110295709), Aldh1l2 (110303271).
5,10-Methylenetetrahydrofolate <=> 5-Methyltetrahydrofolate. 5-Methyltetrahydrofolate + NADP+ <=> 5,10-Methylenetetrahydrofolate + NADPH + H+ (R01224, EC 1.5.1.53). Catalysed by methylenetetrahydrofolate reductase (NADPH): Mthfr (110293543).
Tetrahydrofolate <=> Folinic acid. Folinic acid + L-Glutamate <=> Tetrahydrofolate + N-Formyl-L-glutamate (R03189, EC 2.1.2.5). Catalysed by glutamate formiminotransferase / formiminotetrahydrofolate cyclodeaminase: Ftcd.
Folinic acid <=> 5,10-Methenyltetrahydrofolate. ATP + Folinic acid + H+ <=> ADP + Orthophosphate + 5,10-Methenyltetrahydrofolate (R02301, EC 6.3.3.2). Catalysed by 5-formyltetrahydrofolate cyclo-ligase: Mthfs (110301624).
5,10-Methenyltetrahydrofolate <=> 5-Formiminotetrahydrofolate. 5-Formiminotetrahydrofolate + H+ <=> 5,10-Methenyltetrahydrofolate + Ammonia (R02302, EC 4.3.1.4). Catalysed by glutamate formiminotransferase / formiminotetrahydrofolate cyclodeaminase: Ftcd.
Tetrahydrofolate <=> 10-Formyltetrahydrofolate. L-Methionyl-tRNA + 10-Formyltetrahydrofolate <=> Tetrahydrofolate + N-Formylmethionyl-tRNA (R03940, EC 2.1.2.9). Catalysed by methionyl-tRNA formyltransferase: Mtfmt (110301223).
Tetrahydrofolate <=> 5,10-Methenyltetrahydrofolate. 5'-Phosphoribosylglycinamide + 5,10-Methenyltetrahydrofolate + H2O <=> 5'-Phosphoribosyl-N-formylglycinamide + Tetrahydrofolate (R04326, EC 2.1.2.2). Catalysed by phosphoribosylamine--glycine ligase / phosphoribosylglycinamide formyltransferase / phosphoribosylformylglycinamidine cyclo-ligase: Gart.
Folate <=> Tetrahydrofolate. Tetrahydrofolate + 2 NADP+ <=> Folate + 2 NADPH + 2 H+ (R00940, EC 1.5.1.3). Catalysed by dihydrofolate reductase: Dhfr.
Dihydrofolate <=> Folate. Dihydrofolate + NADP+ <=> Folate + NADPH + H+ (R02236, EC 1.5.1.3). Catalysed by dihydrofolate reductase: Dhfr.
L-Methionine <=> 4-Methylthio-2-oxobutanoic acid. L-Methionine + H2O + Oxygen <=> 4-Methylthio-2-oxobutanoic acid + Ammonia + Hydrogen peroxide (R00648, EC 1.4.3.2). Catalysed by L-amino-acid oxidase: 110293665, Il4i1, 110304492.
Methanethiol <=> Hydrogen sulfide. Methanethiol + Oxygen + H2O <=> Hydrogen sulfide + Formaldehyde + Hydrogen peroxide (R01851, EC 1.8.3.4). Catalysed by methanethiol oxidase: Selenbp1 (110291878).
Thiosulfate <=> Sulfite. Thiosulfate + Cyanide ion <=> Sulfite + Thiocyanate (R01931, EC 2.8.1.1). Catalysed by thiosulfate/3-mercaptopyruvate sulfurtransferase: Mpst, Tst.
ADP <=> AMP. ADP + H2O <=> AMP + Orthophosphate (R00122, EC 3.6.1.5). Catalysed by apyrase: Entpd1, Entpd3, Entpd8.
AMP <=> Adenosine. ATP + Adenosine <=> ADP + AMP (R00185, EC 2.7.1.20). Catalysed by adenosine kinase: Adk (110309688).
Adenosine <=> Adenine. Adenosine + Orthophosphate <=> Adenine + alpha-D-Ribose 1-phosphate (R01561, EC 2.4.2.1). Catalysed by purine-nucleoside phosphorylase: Pnp; purine-nucleoside/S-methyl-5'-thioadenosine phosphorylase / adenosine deaminase: Lacc1.
AMP <=> Adenine. AMP + Diphosphate <=> Adenine + 5-Phospho-alpha-D-ribose 1-diphosphate (R00190, EC 2.4.2.7). Catalysed by adenine phosphoribosyltransferase: Aprt (110300366).
P1,P4-Bis(5'-adenosyl)tetraphosphate <=> ATP. P1,P4-Bis(5'-adenosyl)tetraphosphate + H2O <=> ATP + AMP (R00184, EC 3.6.1.17). Catalysed by bis(5'-nucleosidyl)-tetraphosphatase: Nudt2 (110293240).
ATP <=> AMP. ATP + H2O <=> AMP + Diphosphate (R00087, EC 3.6.1.9). Catalysed by ectonucleotide pyrophosphatase/phosphodiesterase family member 1/3: Enpp3, Enpp1.
ATP <=> 3',5'-Cyclic AMP. ATP <=> 3',5'-Cyclic AMP + Diphosphate (R00089, EC 4.6.1.1). Catalysed by adenylate cyclase 1: Adcy1; adenylate cyclase 2: Adcy2; adenylate cyclase 3: Adcy3; adenylate cyclase 4: Adcy4; adenylate cyclase 5: Adcy5; adenylate cyclase 6: Adcy6; adenylate cyclase 7: Adcy7; adenylate cyclase 8: Adcy8; adenylate cyclase 9: Adcy9; adenylate cyclase 10: Adcy10.
3',5'-Cyclic AMP <=> AMP. 3',5'-Cyclic AMP + H2O <=> AMP (R00191, EC 3.1.4.17, 3.1.4.53). Catalysed by cAMP-specific phosphodiesterase 4: Pde4b (110292147), Pde4c (110300097), Pde4a (110301167), Pde4d (110307957); cGMP-inhibited 3',5'-cyclic phosphodiesterase B: Pde3b; dual 3',5'-cyclic-AMP and -GMP phosphodiesterase 11: Pde11a; calcium/calmodulin-dependent 3',5'-cyclic nucleotide phosphodiesterase: Pde1a, Pde1c, Pde1b; cGMP-dependent 3',5'-cyclic phosphodiesterase: Pde2a; high affinity cAMP-specific 3',5'-cyclic phosphodiesterase 7: Pde7a (110290776), Pde7b (110303174); high affinity cAMP-specific and IBMX-insensitive 3',5'-cyclic phosphodiesterase 8: Pde8a (110297496), Pde8b (110308724); cAMP and cAMP-inhibited cGMP 3',5'-cyclic phosphodiesterase 10: Pde10a; cGMP-inhibited 3',5'-cyclic phosphodiesterase A: Pde3a.
dATP <=> dADP. dATP + Pyruvate <=> dADP + Phosphoenolpyruvate (R01138, EC 2.7.1.40). Catalysed by pyruvate kinase: Pkm; pyruvate kinase isozymes R/L: Pklr.
dADP <=> dAMP. ATP + dAMP <=> ADP + dADP (R01547, EC 2.7.4.3). Catalysed by adenylate kinase: Ak8, Ak1, Ak5, Ak2, Ak4, Ak7, 110312445; adenylate kinase: Ak6; adenylate/nucleoside-diphosphate kinase: Ak9.
dAMP <=> Deoxyadenosine. dAMP + H2O <=> Deoxyadenosine + Orthophosphate (R02088, EC 3.1.3.5, 3.1.3.89). Catalysed by 5'-nucleotidase: Nt5c2, Nt5c1a, Nt5m, Nt5c, Nt5c1b, Nt5e; 5'-deoxynucleotidase: Hddc2.
Deoxyadenosine <=> Deoxyinosine. Deoxyadenosine + H2O <=> Deoxyinosine + Ammonia (R02556, EC 3.5.4.4). Catalysed by adenosine deaminase: Ada.
Deoxyadenosine <=> Adenine. Deoxyadenosine + Orthophosphate <=> Adenine + 2-Deoxy-D-ribose 1-phosphate (R02557, EC 2.4.2.1). Catalysed by purine-nucleoside phosphorylase: Pnp.
dAMP <=> Deoxyadenosine. ATP + Deoxyadenosine <=> ADP + dAMP (R02089, EC 2.7.1.76). Catalysed by deoxycitidine/deoxyadenosine/deoxyguanosine kinase: Dck.
Sulfite <=> Sulfate. Sulfite + Oxygen + H2O <=> Sulfate + Hydrogen peroxide (R00533, EC 1.8.3.1). Catalysed by sulfite oxidase: Suox (110303237).
Hydrogen sulfide <=> S-Sulfanylglutathione. Hydrogen sulfide + Glutathione + Quinone <=> S-Sulfanylglutathione + Hydroquinone (R11929, EC 1.8.5.8). Catalysed by eukaryotic sulfide quinone oxidoreductase: Sqor (110312539).
S-Sulfanylglutathione <=> Sulfite. S-Sulfanylglutathione + Oxygen + H2O <=> Glutathione + Sulfite (R08678, EC 1.13.11.18). Catalysed by sulfur dioxygenase: Ethe1 (110299108).
Cob(I)yrinate a,c diamide <=> Adenosyl cobyrinate a,c diamide. Cob(I)yrinate a,c diamide + ATP <=> Adenosyl cobyrinate a,c diamide + Triphosphate (R05220, EC 2.5.1.17). Catalysed by cob(I)alamin adenosyltransferase: Mmab.
1-(5'-Phosphoribosyl)-5-amino-4-imidazolecarboxamide <=> 5-Amino-4-imidazolecarboxyamide. 1-(5'-Phosphoribosyl)-5-amino-4-imidazolecarboxamide + Diphosphate <=> 5-Amino-4-imidazolecarboxyamide + 5-Phospho-alpha-D-ribose 1-diphosphate (R04378, EC 2.4.2.7). Catalysed by adenine phosphoribosyltransferase: Aprt.
Hypoxanthine <=> Deoxyinosine. Deoxyinosine + Orthophosphate <=> Hypoxanthine + 2-Deoxy-D-ribose 1-phosphate (R02748, EC 2.4.2.1). Catalysed by purine-nucleoside phosphorylase: Pnp.
IMP <=> Hypoxanthine. IMP + Diphosphate <=> Hypoxanthine + 5-Phospho-alpha-D-ribose 1-diphosphate (R01132, EC 2.4.2.8). Catalysed by hypoxanthine phosphoribosyltransferase: Hprt1.
IMP <=> GMP. IMP + Ammonia + NADP+ <=> GMP + NADPH + H+ (R01134, EC 1.7.1.7). Catalysed by GMP reductase: Gmpr (110307990), Gmpr2 (110309914).
Dimethylallyl diphosphate <=> tRNA containing 6-isopentenyladenosine. Dimethylallyl diphosphate + tRNA adenine <=> Diphosphate + tRNA containing 6-isopentenyladenosine (R01122, EC 2.5.1.75). Catalysed by tRNA dimethylallyltransferase: Trit1 (110292239).
3-Methyl-2-oxobutanoic acid <=> [Dihydrolipoyllysine-residue (2-methylpropanoyl)transferase] S-(2-methylpropanoyl)dihydrolipoyllysine. 3-Methyl-2-oxobutanoic acid + Enzyme N6-(lipoyl)lysine <=> [Dihydrolipoyllysine-residue (2-methylpropanoyl)transferase] S-(2-methylpropanoyl)dihydrolipoyllysine + CO2 (R01701, EC 1.2.4.4). Catalysed by 2-oxoisovalerate dehydrogenase E1 component subunit alpha: Bckdha; 2-oxoisovalerate dehydrogenase E1 component subunit beta: Bckdhb.
2-Oxobutanoate <=> 2-(alpha-Hydroxypropyl)thiamine diphosphate. 2-Oxobutanoate + Thiamin diphosphate <=> 2-(alpha-Hydroxypropyl)thiamine diphosphate + CO2 (R10996, EC 1.2.4.4). Catalysed by 2-oxoisovalerate dehydrogenase E1 component subunit alpha: Bckdha; 2-oxoisovalerate dehydrogenase E1 component subunit beta: Bckdhb.
2-(alpha-Hydroxypropyl)thiamine diphosphate <=> Enzyme N6-(S-propyldihydrolipoyl)lysine. 2-(alpha-Hydroxypropyl)thiamine diphosphate + Enzyme N6-(lipoyl)lysine <=> Enzyme N6-(S-propyldihydrolipoyl)lysine + Thiamin diphosphate (R10997, EC 1.2.4.4). Catalysed by 2-oxoisovalerate dehydrogenase E1 component subunit alpha: Bckdha; 2-oxoisovalerate dehydrogenase E1 component subunit beta: Bckdhb.
(S)-3-Methyl-2-oxopentanoic acid <=> [Dihydrolipoyllysine-residue (2-methylpropanoyl)transferase] S-(2-methylbutanoyl)dihydrolipoyllysine. (S)-3-Methyl-2-oxopentanoic acid + Enzyme N6-(lipoyl)lysine <=> [Dihydrolipoyllysine-residue (2-methylpropanoyl)transferase] S-(2-methylbutanoyl)dihydrolipoyllysine + CO2 (R04225, EC 1.2.4.4). Catalysed by 2-oxoisovalerate dehydrogenase E1 component subunit alpha: Bckdha; 2-oxoisovalerate dehydrogenase E1 component subunit beta: Bckdhb.
(S)-2-Methylbutanoyl-CoA <=> [Dihydrolipoyllysine-residue (2-methylpropanoyl)transferase] S-(2-methylbutanoyl)dihydrolipoyllysine. (S)-2-Methylbutanoyl-CoA + Enzyme N6-(dihydrolipoyl)lysine <=> CoA + [Dihydrolipoyllysine-residue (2-methylpropanoyl)transferase] S-(2-methylbutanoyl)dihydrolipoyllysine (R03174, EC 2.3.1.168). Catalysed by 2-oxoisovalerate dehydrogenase E2 component (dihydrolipoyl transacylase): Dbt.
D-Fructose <=> D-Fructose 6-phosphate. ATP + D-Fructose <=> ADP + D-Fructose 6-phosphate (R00760, EC 2.7.1.1). Catalysed by hexokinase: Hk2, Hk1, Hkdc1, Hk3.
D-Fructose <=> D-Fructose 1-phosphate. ATP + D-Fructose <=> ADP + D-Fructose 1-phosphate (R00866, EC 2.7.1.3). Catalysed by ketohexokinase: Khk (110294244).
D-Fructose 1-phosphate <=> Glycerone phosphate. D-Fructose 1-phosphate <=> Glycerone phosphate + D-Glyceraldehyde (R02568, EC 4.1.2.13). Catalysed by fructose-bisphosphate aldolase, class I: Aldob, Aldoa, Aldoc.
alpha-D-Glucose <=> beta-D-Glucose (R01602, EC 5.1.3.3). Catalysed by aldose 1-epimerase: Galm.
beta-D-Glucose <=> beta-D-Glucose 6-phosphate. ATP + beta-D-Glucose <=> ADP + beta-D-Glucose 6-phosphate (R01600, EC 2.7.1.1, 2.7.1.2). Catalysed by hexokinase: Hk2, Hk1, Hkdc1, Hk3; glucokinase: Gck.
beta-D-Glucose <=> beta-D-Glucose 6-phosphate. beta-D-Glucose + ADP <=> beta-D-Glucose 6-phosphate + AMP (R09086, EC 2.7.1.147). Catalysed by ADP-dependent glucokinase: Adpgk.
alpha-D-Glucose <=> Dextrin. Dextrin + H2O <=> D-Glucose + Dextrin (R01791, EC 3.2.1.10, 3.2.1.3). Catalysed by sucrase-isomaltase: Si (110291317); maltase-glucoamylase: Mgam (110296574), Mgam2 (110296575).
alpha-D-Glucose 6-phosphate <=> alpha-D-Glucose. alpha-D-Glucose 6-phosphate + H2O <=> alpha-D-Glucose + Orthophosphate (R01788, EC 3.1.3.9). Catalysed by glucose-6-phosphatase: G6pc2 (110290368), G6pc1 (110305120), G6pc3 (110305123).
(Man)1 (Ser/Thr)1 <=> (GlcNAc)1 (Man)1 (Ser/Thr)1. UDP-N-acetyl-D-glucosamine + G13027 <=> UDP + G13026 (R07619, EC 2.4.1.-). Catalysed by beta-1,2-N-acetylglucosaminyltransferase: Pomgnt1 (110292268).
(GlcNAc)1 (Man)1 (Ser/Thr)1 <=> (GlcNAc)2 (Man)1 (Ser/Thr)1. UDP-N-acetyl-D-glucosamine + G13026 <=> UDP + G13028 (R07621, EC 2.4.1.-). Catalysed by mannosyl alpha-1,6-glycoprotein beta-1,6-N-acetyl-glucosaminyltransferase, isozyme B: Mgat5b.
CTP <=> CMP. CTP + H2O <=> CMP + Diphosphate (R00515, EC 3.6.1.9). Catalysed by ectonucleotide pyrophosphatase/phosphodiesterase family member 1/3: Enpp3, Enpp1.
CMP <=> Cytidine. CMP + H2O <=> Cytidine + Orthophosphate (R00511, EC 3.1.3.5, 3.1.3.91). Catalysed by 5'-nucleotidase: Nt5c2, Nt5c1a, Nt5m, Nt5c, Nt5c1b, Nt5e; 7-methylguanosine nucleotidase: Nt5c3a (110296078), Nt5c3b (110305166).
Cytidine <=> Uridine. Cytidine + H2O <=> Uridine + Ammonia (R01878, EC 3.5.4.5). Catalysed by cytidine deaminase: Cda (110293297); cytidine deaminase: Cdadc1 (110308910).
Malonate <=> Malonyl-CoA. ATP + Malonate + CoA <=> AMP + Diphosphate + Malonyl-CoA (R12300, EC 6.2.1.76, 6.2.1.-). Catalysed by malonyl-CoA/methylmalonyl-CoA synthetase: Acsf3.
CMP <=> Cytidine. ATP + Cytidine <=> ADP + CMP (R00513, EC 2.7.1.48). Catalysed by uridine kinase: Uckl1 (110290554), Uck2 (110294192), Uck1 (110310094).
CMP <=> Cytidine. UTP + Cytidine <=> UDP + CMP (R00516). Catalysed by uridine kinase: Uckl1, Uck2, Uck1.
CMP <=> Cytidine. GTP + Cytidine <=> GDP + CMP (R00517, EC 2.7.1.48). Catalysed by uridine kinase: Uckl1, Uck2, Uck1.
CMP <=> Cytidine. dATP + Cytidine <=> dADP + CMP (R01548). Catalysed by uridine kinase: Uckl1, Uck2, Uck1.
CMP <=> Cytidine. dGTP + Cytidine <=> dGDP + CMP (R02091). Catalysed by uridine kinase: Uckl1, Uck2, Uck1.
CMP <=> Cytidine. dCTP + Cytidine <=> dCDP + CMP (R02371). Catalysed by uridine kinase: Uckl1, Uck2, Uck1.
CMP <=> Cytidine. dUTP + Cytidine <=> dUDP + CMP (R02372). Catalysed by uridine kinase: Uckl1, Uck2, Uck1.
CTP <=> CDP. CTP + H2O <=> CDP + Orthophosphate (R00569, EC 3.6.1.5). Catalysed by apyrase: Entpd1, Entpd3, Entpd8.
CDP <=> CMP. ATP + CMP <=> ADP + CDP (R00512, EC 2.7.4.14). Catalysed by UMP-CMP kinase: Cmpk1; UMP-CMP kinase 2, mitochondrial: Cmpk2.
CDP <=> CMP. CDP + H2O <=> CMP + Orthophosphate (R00514, EC 3.6.1.5). Catalysed by apyrase: Entpd1, Entpd3, Entpd8.
dCTP <=> dCMP. dCTP + H2O <=> dCMP + Diphosphate (R01668, EC 3.6.1.12). Catalysed by dCTP diphosphatase: Dctpp1 (110298995).
UTP <=> UDP. UTP + H2O <=> UDP + Orthophosphate (R00159, EC 3.6.1.5). Catalysed by apyrase: Entpd1, Entpd3, Entpd8.

The pathway described above: Metabolic pathways - Mus caroli (Ryukyu mouse)
KEGG pathway mcal01100
